# Phenylalanine, tyrosine and tryptophan biosynthesis - Sphingopyxis sp. FD7
KEGG pathway spfd00400
Organism: Sphingopyxis sp. FD7 (Prokaryotes > Bacteria > Alphaproteobacteria > Sphingopyxis)
Genes are placed on KEGG's reference pathway by orthology. The organism may not use every step.
Only part of this genome's gene assignments is listed here.
Class: Metabolism > Amino acid metabolism

Shikimate pathway, phosphoenolpyruvate + erythrose-4P => chorismate (module M00022, complete in this genome):
Step 1: Phosphoenolpyruvate + D-Erythrose 4-phosphate => 2-Dehydro-3-deoxy-D-arabino-heptonate 7-phosphate. Phosphoenolpyruvate + D-Erythrose 4-phosphate + H2O <=> 2-Dehydro-3-deoxy-D-arabino-heptonate 7-phosphate + Orthophosphate (R01826, EC 2.5.1.54). Catalysed by 3-deoxy-7-phosphoheptulonate synthase: SPYCA_0130.
Step 2: 2-Dehydro-3-deoxy-D-arabino-heptonate 7-phosphate => 3-Dehydroquinate. 2-Dehydro-3-deoxy-D-arabino-heptonate 7-phosphate <=> 3-Dehydroquinate + Orthophosphate (R03083, EC 4.2.3.4). Catalysed by 3-dehydroquinate synthase: aroB (SPYCA_1978).
Step 3: 3-Dehydroquinate <=> 3-Dehydroshikimate. 3-Dehydroquinate <=> 3-Dehydroshikimate + H2O (R03084, EC 4.2.1.10). Catalysed by 3-dehydroquinate dehydratase II: SPYCA_1651.
Step 4: 3-Dehydroshikimate <=> Shikimate. Shikimate + NADP+ <=> 3-Dehydroshikimate + NADPH + H+ (R02413, EC 1.1.1.25). Catalysed by shikimate dehydrogenase: SPYCA_3101.
Step 5: Shikimate => Shikimate 3-phosphate. ATP + Shikimate <=> ADP + Shikimate 3-phosphate (R02412, EC 2.7.1.71). Catalysed by shikimate kinase: SPYCA_1977.
Step 6: Shikimate 3-phosphate <=> 5-O-(1-Carboxyvinyl)-3-phosphoshikimate. Phosphoenolpyruvate + Shikimate 3-phosphate <=> Orthophosphate + 5-O-(1-Carboxyvinyl)-3-phosphoshikimate (R03460, EC 2.5.1.19). Catalysed by 3-phosphoshikimate 1-carboxyvinyltransferase: aroA (SPYCA_0814).
Step 7: 5-O-(1-Carboxyvinyl)-3-phosphoshikimate => Chorismate. 5-O-(1-Carboxyvinyl)-3-phosphoshikimate <=> Chorismate + Orthophosphate (R01714, EC 4.2.3.5). Catalysed by chorismate synthase: SPYCA_2111.

Tryptophan biosynthesis, chorismate => tryptophan (module M00023, complete in this genome):
Step 1: Chorismate => Anthranilate. Chorismate + Ammonia <=> Anthranilate + Pyruvate + H2O (R00985, EC 4.1.3.27). Catalysed by anthranilate synthase component I: SPYCA_1073; anthranilate synthase component II: SPYCA_0703. Alternatively: Chorismate + L-Glutamine <=> Anthranilate + Pyruvate + L-Glutamate (R00986, EC 4.1.3.27). Catalysed by anthranilate synthase component I: SPYCA_1073; anthranilate synthase component II: SPYCA_0703.
Step 2: Anthranilate <=> N-(5-Phospho-D-ribosyl)anthranilate. Reaction R01073.
Step 3: N-(5-Phospho-D-ribosyl)anthranilate <=> 1-(2-Carboxyphenylamino)-1-deoxy-D-ribulose 5-phosphate (R03509, EC 5.3.1.24). Catalysed by phosphoribosylanthranilate isomerase: SPYCA_1591.
Step 4: 1-(2-Carboxyphenylamino)-1-deoxy-D-ribulose 5-phosphate <=> Indoleglycerol phosphate. 1-(2-Carboxyphenylamino)-1-deoxy-D-ribulose 5-phosphate <=> Indoleglycerol phosphate + CO2 + H2O (R03508, EC 4.1.1.48). Catalysed by indole-3-glycerol phosphate synthase: SPYCA_0701.
Step 5: Indoleglycerol phosphate <=> L-Tryptophan. L-Serine + Indoleglycerol phosphate <=> L-Tryptophan + D-Glyceraldehyde 3-phosphate + H2O (R02722, EC 4.2.1.20). Catalysed by tryptophan synthase alpha chain: trpA (SPYCA_1593).

Phenylalanine biosynthesis, chorismate => phenylpyruvate => phenylalanine (module M00024, partly present):
Step 1: Chorismate <=> Prephenate (R01715, EC 5.4.99.5). Catalysed by chorismate mutase: SPYCA_0843.
Step 2: Prephenate => Phenylpyruvate. Prephenate <=> Phenylpyruvate + H2O + CO2 (R01373, EC 4.2.1.51). Catalysed by prephenate dehydratase: SPYCA_2210.
Step 3: Phenylpyruvate <=> L-Phenylalanine. L-Phenylalanine + 2-Oxoglutarate <=> Phenylpyruvate + L-Glutamate (R00694, EC 2.6.1.1, 2.6.1.9). Catalysed by aspartate aminotransferase: SPYCA_0230; histidinol-phosphate aminotransferase: SPYCA_3055.

Further reactions:
- Prephenate <=> 3-(4-Hydroxyphenyl)pyruvate. Prephenate + NAD+ <=> 3-(4-Hydroxyphenyl)pyruvate + CO2 + NADH + H+ (R01728, EC 1.3.1.12). Catalysed by cyclohexadieny/prephenate dehydrogenase: SPYCA_3054.
- 3-(4-Hydroxyphenyl)pyruvate <=> L-Tyrosine. L-Tyrosine + 2-Oxoglutarate <=> 3-(4-Hydroxyphenyl)pyruvate + L-Glutamate (R00734, EC 2.6.1.1, 2.6.1.9). Catalysed by aspartate aminotransferase: SPYCA_0230; histidinol-phosphate aminotransferase: SPYCA_3055.
- L-Arogenate => L-Tyrosine. L-Arogenate + NAD+ <=> L-Tyrosine + CO2 + NADH + H+ (R00732, EC 1.3.1.43). Catalysed by cyclohexadieny/prephenate dehydrogenase: SPYCA_3054.
- L-Arogenate => L-Phenylalanine. L-Arogenate <=> L-Phenylalanine + H2O + CO2 (R00691, EC 4.2.1.51). Catalysed by prephenate dehydratase: SPYCA_2210.
- Indoleglycerol phosphate <=> Indole. Indoleglycerol phosphate <=> Indole + D-Glyceraldehyde 3-phosphate (R02340, EC 4.2.1.20). Catalysed by tryptophan synthase alpha chain: trpA.
- Indole => L-Tryptophan. L-Serine + Indole <=> L-Tryptophan + H2O (R00674, EC 4.2.1.20). Catalysed by tryptophan synthase alpha chain: trpA.
- L-Phenylalanine => L-Tyrosine. Tetrahydrobiopterin + L-Phenylalanine + Oxygen <=> Dihydrobiopterin + L-Tyrosine + H2O (R01795, EC 1.14.16.1). Catalysed by phenylalanine-4-hydroxylase: phhA (SPYCA_0888), phhA (SPYCA_1537).

Modules complete in this genome:
- Shikimate pathway, phosphoenolpyruvate + erythrose-4P => chorismate (M00022)
- Tryptophan biosynthesis, chorismate => tryptophan (M00023)
